Sulfur metabolism in an organism or community that the file does not name
Subsystem of allOutput (diCenzo-GC/S_meliloti_pSymA_swapping), a genome-scale metabolic model of an organism or community that the file does not name. It holds 3 reactions and 3 genes.
The model file names no subsystems; reactions are grouped by the subsystem or pathway that their identifiers have in BiGG, VMH, KEGG or MetaCyc, so a group may be only a fragment of its pathway.

1. hydrogen-sulfide:NADP+ oxidoreductase, EC 1.8.1.2, 1.8.2.2
   3 NADP + 3 H2O + H2S <=> 3 NADPH + 4 H+ + Sulfite  (cytosol)
   Genes: smc02124 and unknown gene

2. Sulfite:oxygen oxidoreductase, EC 1.8.3.1
   H2O + O2 + Sulfite <=> H+ + H2O2 + Sulfate  (cytosol)
   Genes: smc04049 or smc04049

3. adenosine 3',5'-bisphosphate,sulfite:oxidized-thioredoxin oxidoreductase, EC 1.8.4.8
   3-phosphoadenylylsulfate + trdrd => Adenosine 3-5-bisphosphate + Sulfite + trdox  (cytosol)
   Genes: (smc00092 and smc00092) or ((smc00092 and smc00092))